Ubiquinone and other terpenoid-quinone biosynthesis in Eubacterium ramulus
Subsystem of 39490.0 (lanl/friendlyNets), a genome-scale metabolic model of Eubacterium ramulus. It holds 11 reactions and 6 genes.
The model file names no subsystems; reactions are grouped by the subsystem or pathway that their identifiers have in BiGG, VMH, KEGG or MetaCyc, so a group may be only a fragment of its pathway.

reaction | equation | compartment | EC | gene rule | PMID
L-Tyrosine:2-oxoglutarate aminotransferase | 2-Oxoglutarate + L-Tyrosine <-> L-Glutamate + p-hydroxyphenylpyruvate | cytosol | 2.6.1.1, 2.6.1.5, 2.6.1.57 | WP_270367325.1 or WP_270367477.1 or WP_270367477.1 or WP_270367477.1 or WP_109216940.1 or WP_270366666.1 or WP_109216439.1 or WP_270367563.1 | -
chorismate pyruvate-lyase (4-hydroxybenzoate-forming) | Chorismate -> 4-Hydroxybenzoate + Pyruvate | cytosol | 4.1.3.40 | - | -
all-trans-octaprenyl-diphosphate:4-hydroxybenzoate 3-octaprenyltransferase | 4-Hydroxybenzoate + Farnesylfarnesylgeraniol -> 3-Octaprenyl-4-hydroxybenzoate + PPi + H+ | cytosol | 2.5.1.-, 2.5.1.39 | - | -
Chorismate hydroxymutase | Chorismate -> Isochorismate | cytosol | 5.4.4.2, 5.4.99.6 | - | -
2-succinyl-5-enolpyruvyl-6-hydroxy-3-cyclohexene-1-carboxylate synthase | Isochorismate + 2-Oxoglutarate + H+ -> CO2 + 2-Succinyl-5-enolpyruvyl-6-hydroxy-3-cyclohexene-1-carboxylate | cytosol | 2.2.1.9 | - | -
2-succinyl-6-hydroxy-2,4-cyclohexadiene-1-carboxylate synthase | 2-Succinyl-5-enolpyruvyl-6-hydroxy-3-cyclohexene-1-carboxylate -> SHCHC + Pyruvate | cytosol | 4.2.99.20 | - | -
(1R,6R)-6-hydroxy-2-succinylcyclohexa-2,4-diene-1-carboxylate hydrolyase (2-succinylbenzoate-forming) | SHCHC -> H2O + Succinylbenzoate | cytosol | 4.2.1.113 | - | -
O-Succinylbenzoate:CoA ligase (AMP-forming) | Succinylbenzoate + ATP + CoA -> PPi + AMP + H+ + Succinylbenzoyl-CoA | cytosol | 6.2.1.26 | - | -
rxn03396 | 2-Octaprenyl-6-methoxyphenol + NADPH + O2 -> H2O + NADP + H+ + 2-Octaprenyl-6-methoxy-1,4-benzoquinone | cytosol | 1.14.13.- | - | -
rxn03397_c0 | 2-Octaprenyl-6-methoxy-1,4-benzoquinone + S-Adenosyl-L-methionine -> 2-Octaprenyl-3-methyl-6-methoxy-1,4-benzoquinone + S-Adenosyl-homocysteine + H+ | cytosol | 2.1.1.201 | - | -
2-Octaprenyl-3-methyl-6-methoxy-1,4-benzoquinone ,NADPH2:oxygen oxidoreductase | NADPH + O2 + H+ + 2-Octaprenyl-3-methyl-6-methoxy-1,4-benzoquinone -> 2-Octaprenyl-3-methyl-5-hydroxy-6-methoxy-1,4-benzoquinone + H2O + NADP | cytosol | 1.14.13.- | - | -